Pyrimidine synthesis in Enterobacter cloacae EcWSU1
Subsystem of AGORA 1.03 Enterobacter cloacae EcWSU1, a genome-scale metabolic model of Enterobacter cloacae EcWSU1. It holds 25 reactions and 21 genes.

- 2 ATP + L-glutamine + H2O + Bicarbonate -> 2 ADP + Carbamoyl phosphate + L-glutamate(1-) + 2 H+ + phosphate in the cytosol. Carbamoyl-Phosphate Synthase (Glutamine-Hydrolysing) (EC 6.3.5.5), encoded by 1045856.3.peg.2797 or 1045856.3.peg.642 or 1045856.3.peg.643.
- L-aspartate(1-) + Carbamoyl phosphate -> N-Carbamoyl-L-aspartate + H+ + phosphate in the cytosol. aspartate carbamoyltransferase (EC 2.1.3.2), encoded by 1045856.3.peg.456.
- (S)-dihydroorotate + H2O <-> N-Carbamoyl-L-aspartate + H+ in the cytosol. Dihydroorotase (EC 3.5.2.3), encoded by 1045856.3.peg.1604.
- ATP + L-glutamine + H2O + UTP -> ADP + CTP + L-glutamate(1-) + 2 H+ + phosphate in the cytosol. CTP Synthase (Glutamine) (EC 6.3.4.2), encoded by 1045856.3.peg.1696 or 1045856.3.peg.3498.
- (S)-dihydroorotate + Ubiquinone-8 -> Orotate + Ubiquinol-8 in the cytosol. dihydoorotic acid dehydrogenase (quinone8), encoded by g.23417.CDS.1942.
- Orotate + 5-Phospho-alpha-D-ribose 1-diphosphate -> Orotidine 5-phosphate + Diphosphate in the cytosol. Orotidine-5-phosphate pyrophosphate phosphoribosyltransferase, encoded by 1045856.3.peg.89.
- H+ + Orotidine 5-phosphate -> CO2 + UMP in the cytosol. Orotidine-5-Phosphate Decarboxylase (EC 4.1.1.23), encoded by 1045856.3.peg.2435.
- (S)-dihydroorotate + Menaquinone 8 -> Menaquinol 8 + Orotate in the cytosol. dihydroorotic acid (menaquinone-8), encoded by g.23417.CDS.1942.
- (S)-dihydroorotate + Fumarate -> Orotate + Succinate in the cytosol. Fumarate dependent DHORD (EC 1.3.98.1), encoded by 1045856.3.peg.1476.
- GTP + Thymidine -> dTMP + GDP + H+ in the cytosol. thymidine kinase GTPThymidine, no gene assigned.
- ATP + Uridine -> ADP + H+ + UMP in the cytosol. Uridine Kinase (ATP:Uridine) (EC 2.7.1.213, 2.7.1.48), encoded by g.23417.CDS.2797.
- Cytidine + dCTP -> CMP + dCDP + H+ in the cytosol. cytidine kinase (dCTP:Cytidine), encoded by g.23417.CDS.2797.
- Cytidine + dUTP -> CMP + dUDP + H+ in the cytosol. cytidine kinase (dUTP:Cytidine), encoded by g.23417.CDS.2797.
- Cytidine + dATP -> CMP + dADP + H+ in the cytosol. cytidine kinase (dATP:Cytidine), encoded by g.23417.CDS.2797.
- Cytidine + dGTP -> CMP + dGDP + H+ in the cytosol. cytidine kinase (dGTP:Cytidine), encoded by g.23417.CDS.2797.
- Cytidine + dTTP -> CMP + dTDP + H+ in the cytosol. cytidine kinase (dTTP:Cytidine), encoded by g.23417.CDS.2797.
- GTP + Uridine -> GDP + H+ + UMP in the cytosol. uridine kinase (GTP:Uridine) (EC 2.7.1.48), encoded by g.23417.CDS.2797.
- ITP(3-) + Uridine -> H+ + IDP(3-) + UMP in the cytosol. Urik3 (EC 2.7.1.48), encoded by g.23417.CDS.2797.
- Uridine + UTP -> H+ + UDP + UMP in the cytosol. uridine kinase (UTP:Uridine), encoded by g.23417.CDS.2797.
- dCTP + Uridine -> dCDP + H+ + UMP in the cytosol. uridine kinase (dCTP:Uridine), encoded by g.23417.CDS.2797.
- dUTP + Uridine -> dUDP + H+ + UMP in the cytosol. uridine kinase (dUTP:Uridine), encoded by g.23417.CDS.2797.
- dATP + Uridine -> dADP + H+ + UMP in the cytosol. uridine kinase (dATP:Uridine), encoded by g.23417.CDS.2797.
- dGTP + Uridine -> dGDP + H+ + UMP in the cytosol. uridine kinase (dGTP:Uridine), encoded by g.23417.CDS.2797.
- dTTP + Uridine -> dTDP + H+ + UMP in the cytosol. uridine kinase (dTTP:Uridine), encoded by g.23417.CDS.2797.
- alpha-D-Ribose 5-phosphate + uracil <-> H2O + Pseudouridine 5-phosphate in the cytosol. yUMP synthetase, encoded by (g.23417.CDS.3493 and g.23417.CDS.3122) or (g.23417.CDS.1323 and g.23417.CDS.3109 and g.23417.CDS.1404 and g.23417.CDS.3910 and g.23417.CDS.2866 and (g.23417.CDS.944 or g.23417.CDS.2224)).